Phosphatidylcholine Biosynthesis PC(20:4(5Z,8Z,11Z,14Z)/20:5(5Z,8Z,11Z,14Z,17Z)) (SMP0014727, PW015598)

Organism: Homo sapiens
Category: Metabolite Pathway / Metabolic

Summary
Phosphatidylcholines (PC) are a class of phospholipids that incorporate a phosphocholine headgroup into a diacylglycerol backbone. They are the most abundant phospholipid in eukaryotic cell membranes and has both structural and signalling roles. In eukaryotes, there exist two phosphatidylcholine biosynthesis pathways: the Kennedy pathway and the methylation pathway. The Kennedy pathway begins with the direct phosphorylation of free choline into phosphocholine followed by conversion into CDP-choline and subsequently phosphatidylcholine. It is the major synthesis route in animals. The methylation pathway involves the 3 successive methylations of phosphatidylethanolamine to form phosphatidylcholine. The first reaction of the Kennedy pathway involves the cytosol-localized enzyme choline/ethanolamine kinase catalyzing the conversion of choline into phosphocholine. Second, choline-phosphate cytidylyltransferase, localized to the endoplasmic reticulum membrane, catalyzes the conversion of phosphocholine to CDP-choline. Last, choline/ethanolaminephosphotransferase catalyzes phosphatidylcholine biosynthesis from CDP-choline. It requires either magnesium or manganese ions as cofactors. A parallel Kennedy pathway forms phosphatidylethanolamine from ethanolamine - the only difference being a different enzyme, ethanolamine-phosphate cytidylyltransferase, catalyzing the second step. Phosphatidylethanolamine is also synthesized from phosphatidylserine in the mitochondrial membrane by phosphatidylserine decarboxylase. Phosphatidylethanolamine funnels into the methylation pathway in which phosphatidylethanolamine N-methyltransferase (PEMT) then catalyzes three sequential N-methylation steps to convert phosphatidylethanolamine to phosphatidylcholine. PEMT uses S-adenosyl-L-methionine as a methyl donor.

Proteins
Phosphatidylethanolamine N-methyltransferase (PEMT, Q9UBM1); Phosphatidylserine decarboxylase proenzyme (PISD, Q9UG56); Ethanolamine-phosphate cytidylyltransferase (PCYT2, Q99447); Choline/ethanolaminephosphotransferase 1 (CEPT1, Q9Y6K0); Choline kinase alpha (CHKA, P35790); Choline-phosphate cytidylyltransferase A (PCYT1A, P49585)

Metabolites
Adenosine diphosphate; Adenosine triphosphate; CDP-Choline; CDP-Ethanolamine; Carbon dioxide; Choline; Cytidine monophosphate; Cytidine triphosphate; DG(20:4(5Z,8Z,11Z,14Z)/20:5(5Z,8Z,11Z,14Z,17Z)/0:0); Ethanolamine; Hydrogen Ion; O-Phosphoethanolamine; PC(20:4(5Z,8Z,11Z,14Z)/20:5(5Z,8Z,11Z,14Z,17Z)); PE(20:4(5Z,8Z,11Z,14Z)/20:5(5Z,8Z,11Z,14Z,17Z)); PE-NMe(20:4(5Z,8Z,11Z,14Z)/20:5(5Z,8Z,11Z,14Z,17Z)); PE-NMe2(20:4(5Z,8Z,11Z,14Z)/20:5(5Z,8Z,11Z,14Z,17Z)); PS(20:4(5Z,8Z,11Z,14Z)/20:5(5Z,8Z,11Z,14Z,17Z)); Phosphorylcholine; Pyrophosphate; S-Adenosylhomocysteine; S-Adenosylmethionine

Steps
1. PS(20:4(5Z,8Z,11Z,14Z)/20:5(5Z,8Z,11Z,14Z,17Z)) => Carbon dioxide + PE(20:4(5Z,8Z,11Z,14Z)/20:5(5Z,8Z,11Z,14Z,17Z)); catalysed by Phosphatidylserine decarboxylase proenzyme (PISD)
2. PE(20:4(5Z,8Z,11Z,14Z)/20:5(5Z,8Z,11Z,14Z,17Z)) + S-Adenosylmethionine => S-Adenosylhomocysteine + PE-NMe(20:4(5Z,8Z,11Z,14Z)/20:5(5Z,8Z,11Z,14Z,17Z)); catalysed by Phosphatidylethanolamine N-methyltransferase (PEMT)
3. PE-NMe(20:4(5Z,8Z,11Z,14Z)/20:5(5Z,8Z,11Z,14Z,17Z)) + S-Adenosylmethionine => PE-NMe2(20:4(5Z,8Z,11Z,14Z)/20:5(5Z,8Z,11Z,14Z,17Z)) + S-Adenosylhomocysteine; catalysed by Phosphatidylethanolamine N-methyltransferase (PEMT); EC 2.1.1.71
4. PE-NMe2(20:4(5Z,8Z,11Z,14Z)/20:5(5Z,8Z,11Z,14Z,17Z)) + S-Adenosylmethionine => S-Adenosylhomocysteine + PC(20:4(5Z,8Z,11Z,14Z)/20:5(5Z,8Z,11Z,14Z,17Z)); catalysed by Phosphatidylethanolamine N-methyltransferase (PEMT); EC 2.1.1.71
5. Ethanolamine + Adenosine triphosphate => Adenosine diphosphate + Hydrogen Ion + O-Phosphoethanolamine; catalysed by Choline kinase alpha (CHKA); EC 2.7.1.82
6. Cytidine triphosphate + O-Phosphoethanolamine => CDP-Ethanolamine + Pyrophosphate; catalysed by Ethanolamine-phosphate cytidylyltransferase (PCYT2); EC 2.7.7.14
7. CDP-Ethanolamine + DG(20:4(5Z,8Z,11Z,14Z)/20:5(5Z,8Z,11Z,14Z,17Z)/0:0) => Cytidine monophosphate + PE(20:4(5Z,8Z,11Z,14Z)/20:5(5Z,8Z,11Z,14Z,17Z)); catalysed by Choline/ethanolaminephosphotransferase 1 (CEPT1)
8. Choline + Adenosine triphosphate => Adenosine diphosphate + Phosphorylcholine; catalysed by Choline kinase alpha (CHKA)
9. Cytidine triphosphate + Phosphorylcholine => CDP-Choline + Pyrophosphate; catalysed by Choline-phosphate cytidylyltransferase A (PCYT1A); EC 2.7.7.15
10. DG(20:4(5Z,8Z,11Z,14Z)/20:5(5Z,8Z,11Z,14Z,17Z)/0:0) + CDP-Choline => Cytidine monophosphate + Hydrogen Ion + PC(20:4(5Z,8Z,11Z,14Z)/20:5(5Z,8Z,11Z,14Z,17Z)); catalysed by Choline/ethanolaminephosphotransferase 1 (CEPT1)

References
PMID 19915674, PMID 22791820, PMID 10893425, PMID 24387990, PMID 24387991, PMID 7918629, PMID 9083101, PMID 14702039